# Cardiolipin Biosynthesis CL(14:0/a-17:0/20:0/i-24:0) (SMP0202771, PW204464)

Organism: Homo sapiens
Category: Metabolic

## Description
Cardiolipin (CL) is an important component of the inner mitochondrial membrane where it constitutes about 20% of the total lipid composition. It is essential for the optimal function of numerous enzymes that are involved in mitochondrial energy metabolism (Wikipedia). Cardiolipin biosynthesis occurs mainly in the mitochondria, but there also exists an alternative synthesis route for CDP-diacylglycerol that takes place in the endoplasmic reticulum. This second route may supplement this pathway. All membrane-localized enzymes are coloured dark green in the image. First, dihydroxyacetone phosphate (or glycerone phosphate) from glycolysis is used by the cytosolic enzyme glycerol-3-phosphate dehydrogenase [NAD(+)] to synthesize sn-glycerol 3-phosphate. Second, the mitochondrial outer membrane enzyme glycerol-3-phosphate acyltransferase esterifies an acyl-group to the sn-1 position of sn-glycerol 3-phosphate to form 1-acyl-sn-glycerol 3-phosphate (lysophosphatidic acid or LPA). Third, the enzyme 1-acyl-sn-glycerol-3-phosphate acyltransferase converts LPA into phosphatidic acid (PA or 1,2-diacyl-sn-glycerol 3-phosphate) by esterifying an acyl-group to the sn-2 position of the glycerol backbone. PA is then transferred to the inner mitochondrial membrane to continue cardiolipin synthesis. Fourth, magnesium-dependent phosphatidate cytidylyltransferase catalyzes the conversion of PA into CDP-diacylglycerol. Fifth, CDP-diacylglycerol--glycerol-3-phosphate 3-phosphatidyltransferase synthesizes phosphatidylglycerophosphate (PGP). Sixth, phosphatidylglycerophosphatase and protein-tyrosine phosphatase dephosphorylates PGP to form phosphatidylglycerol (PG). Last, cardiolipin synthase catalyzes the synthesis of cardiolipin by transferring a phosphatidyl group from a second CDP-diacylglycerol to PG. It requires a divalent metal cation cofactor.

## References
PMID 16678169, PMID 21173190, PMID 22409430, PMID 18238778, PMID 16460752, PMID 24549054, PMID 7772607, PMID 14702039, PMID 17974005